A KEGG organism pathway
Organism: Enterobacter sp. PGRG2 (Prokaryotes > Bacteria > Enterobacteria > Enterobacter)
Projected from a reference pathway through KEGG orthologs, so not all of it need apply to this organism.

[Reaction sequence 1]
(1) D-Fructose 6-phosphate => D-Glucosamine 6-phosphate. L-Glutamine + D-Fructose 6-phosphate <=> L-Glutamate + D-Glucosamine 6-phosphate (R00768, EC 2.6.1.16). Catalysed by glutamine---fructose-6-phosphate transaminase (isomerizing): glmS (QRD42_04830).
(2) D-Glucosamine 6-phosphate <=> alpha-D-Glucosamine 1-phosphate. alpha-D-Glucosamine 1-phosphate <=> D-Glucosamine 6-phosphate (R02060, EC 5.4.2.10). Catalysed by phosphoglucosamine mutase: glmM (QRD42_02425).
(3) alpha-D-Glucosamine 1-phosphate => N-Acetyl-alpha-D-glucosamine 1-phosphate. Acetyl-CoA + alpha-D-Glucosamine 1-phosphate <=> CoA + N-Acetyl-alpha-D-glucosamine 1-phosphate (R05332, EC 2.3.1.157). Catalysed by bifunctional UDP-N-acetylglucosamine pyrophosphorylase / glucosamine-1-phosphate N-acetyltransferase: glmU (QRD42_04835); glucosamine-1-phosphate N-acetyltransferase: QRD42_09250.
(4) N-Acetyl-alpha-D-glucosamine 1-phosphate => UDP-N-acetyl-alpha-D-glucosamine. UTP + N-Acetyl-alpha-D-glucosamine 1-phosphate <=> Diphosphate + UDP-N-acetyl-alpha-D-glucosamine (R00416, EC 2.7.7.23). Catalysed by bifunctional UDP-N-acetylglucosamine pyrophosphorylase / glucosamine-1-phosphate N-acetyltransferase: glmU.
(5) UDP-N-acetyl-alpha-D-glucosamine => UDP-N-acetyl-3-(1-carboxyvinyl)-D-glucosamine. Phosphoenolpyruvate + UDP-N-acetyl-alpha-D-glucosamine <=> UDP-N-acetyl-3-(1-carboxyvinyl)-D-glucosamine + Orthophosphate (R00660, EC 2.5.1.7). Catalysed by UDP-N-acetylglucosamine 1-carboxyvinyltransferase: murA (QRD42_02490).
(6) UDP-N-acetyl-3-(1-carboxyvinyl)-D-glucosamine => UDP-N-acetylmuramate. UDP-N-acetylmuramate + NAD+ <=> UDP-N-acetyl-3-(1-carboxyvinyl)-D-glucosamine + NADH + H+ (R03191, EC 1.3.1.98). Catalysed by UDP-N-acetylmuramate dehydrogenase: murB (QRD42_06100). Alternatively: UDP-N-acetylmuramate + NADP+ <=> UDP-N-acetyl-3-(1-carboxyvinyl)-D-glucosamine + NADPH + H+ (R03192, EC 1.3.1.98). Catalysed by UDP-N-acetylmuramate dehydrogenase: murB.

[Reaction sequence 2]
(1) alpha-D-Glucose => alpha-D-Glucose 6-phosphate. ATP + alpha-D-Glucose <=> ADP + alpha-D-Glucose 6-phosphate (R01786, EC 2.7.1.2). Catalysed by glucokinase: glk (QRD42_10395).
(2) alpha-D-Glucose 6-phosphate <=> D-Glucose 1-phosphate. D-Glucose 1-phosphate <=> alpha-D-Glucose 6-phosphate (R00959, EC 5.4.2.2). Catalysed by phosphoglucomutase: pgm (QRD42_11115).
(3) D-Glucose 1-phosphate <=> UDP-glucose. UTP + D-Glucose 1-phosphate <=> Diphosphate + UDP-glucose (R00289, EC 2.7.7.9). Catalysed by UTP--glucose-1-phosphate uridylyltransferase: galU (QRD42_15565), galF (QRD42_17415).

[Reaction sequence 3]
(1) D-Fructose 6-phosphate <=> D-Mannose 6-phosphate. D-Mannose 6-phosphate <=> D-Fructose 6-phosphate (R00772, EC 5.3.1.8). Catalysed by mannose-6-phosphate isomerase: manA (QRD42_13920).
(2) D-Mannose 6-phosphate <=> D-Mannose 1-phosphate (R01818, EC 5.4.2.8). Catalysed by phosphomannomutase: cpsG (QRD42_17445).
(3) D-Mannose 1-phosphate <=> GDP-mannose. GTP + D-Mannose 1-phosphate <=> Diphosphate + GDP-mannose (R00885, EC 2.7.7.13). Catalysed by mannose-1-phosphate guanylyltransferase: cpsB (QRD42_17450).

[Reaction sequence 4]
(1) alpha-D-Galactose => alpha-D-Galactose 1-phosphate. ATP + alpha-D-Galactose <=> ADP + alpha-D-Galactose 1-phosphate (R01092, EC 2.7.1.6). Catalysed by galactokinase: galK (QRD42_11385).
(2) alpha-D-Galactose 1-phosphate <=> UDP-alpha-D-galactose. UDP-glucose + alpha-D-Galactose 1-phosphate <=> D-Glucose 1-phosphate + UDP-alpha-D-galactose (R00955, EC 2.7.7.12). Catalysed by UDPglucose--hexose-1-phosphate uridylyltransferase: galT (QRD42_11390).

[Reaction sequence 5]
(1) UDP-glucose => UDP-glucuronate. UDP-glucose + H2O + 2 NAD+ <=> UDP-glucuronate + 2 NADH + 2 H+ (R00286, EC 1.1.1.22). Catalysed by UDPglucose 6-dehydrogenase: ugd (QRD42_17340).
(2) UDP-glucuronate <=> UDP-D-galacturonate (R01385, EC 5.1.3.6). Catalysed by UDP-glucuronate 4-epimerase: QRD42_17335.

[Further reactions]
- 1,6-Anhydro-N-acetyl-beta-muramate => N-Acetylmuramic acid 6-phosphate. ATP + 1,6-Anhydro-N-acetyl-beta-muramate + H2O <=> ADP + N-Acetylmuramic acid 6-phosphate (R12755, EC 2.7.1.170). Catalysed by anhydro-N-acetylmuramic acid kinase: anmK (QRD42_13810).
- N-Acetyl-D-glucosamine => N-Acetyl-D-glucosamine 6-phosphate. ATP + N-Acetyl-D-glucosamine <=> ADP + N-Acetyl-D-glucosamine 6-phosphate (R01201, EC 2.7.1.59). Catalysed by N-acetylglucosamine kinase: nagK (QRD42_13095).
- UDP-glucose <=> UDP-alpha-D-galactose (R00291, EC 5.1.3.2). Catalysed by UDP-glucose 4-epimerase: galE (QRD42_11395).
- D-Glucosamine 6-phosphate => D-Fructose 6-phosphate. D-Glucosamine 6-phosphate + H2O <=> D-Fructose 6-phosphate + Ammonia (R00765, EC 3.5.99.6). Catalysed by glucosamine-6-phosphate deaminase: QRD42_06385, nagB (QRD42_10840).
- UDP-N-acetyl-alpha-D-glucosamine <=> UDP-N-acetyl-D-mannosamine (R00420, EC 5.1.3.14). Catalysed by UDP-N-acetylglucosamine 2-epimerase (non-hydrolysing): wecB (QRD42_04170).
- Chitin => N-Acetyl-D-glucosamine. Chitin + H2O <=> N-Acetyl-D-glucosamine + Chitin (R01206, EC 3.2.1.14). Catalysed by chitinase: QRD42_01860, QRD42_03200, QRD42_03210, QRD42_13310; bifunctional chitinase/lysozyme: QRD42_05510.
- N-Acetyl-D-mannosamine => N-Acetyl-D-mannosamine 6-phosphate. ATP + N-Acetyl-D-mannosamine <=> ADP + N-Acetyl-D-mannosamine 6-phosphate (R02705, EC 2.7.1.60). Catalysed by N-acylmannosamine kinase: QRD42_02625.
- N-Acetyl-D-mannosamine 6-phosphate <=> N-Acetyl-D-glucosamine 6-phosphate. N-Acetyl-D-glucosamine 6-phosphate <=> N-Acetyl-D-mannosamine 6-phosphate (R02087, EC 5.1.3.9). Catalysed by N-acylglucosamine-6-phosphate 2-epimerase: QRD42_00630.
- N-Acetyl-D-glucosamine 6-phosphate => D-Glucosamine 6-phosphate. N-Acetyl-D-glucosamine 6-phosphate + H2O <=> D-Glucosamine 6-phosphate + Acetate (R02059, EC 3.5.1.25). Catalysed by N-acetylglucosamine-6-phosphate deacetylase: nagA (QRD42_10835).
- N-Acetyl-D-glucosamine => N-Acetyl-D-glucosamine 6-phosphate. Protein N(pi)-phospho-L-histidine + N-Acetyl-D-glucosamine <=> Protein histidine + N-Acetyl-D-glucosamine 6-phosphate (R05199, EC 2.7.1.193). Catalysed by sugar PTS system EIIA component: crr (QRD42_10260); N-acetylglucosamine PTS system EIICBA or EIICB component: nagE (QRD42_10845).
- Chitin => Chitobiose. Chitin + H2O <=> Chitobiose + Chitin (R02334, EC 3.2.1.14). Catalysed by chitinase: QRD42_01860, QRD42_03200, QRD42_03210, QRD42_13310; bifunctional chitinase/lysozyme: QRD42_05510.
- Chitobiose => N-Acetyl-D-glucosamine. Chitobiose + H2O <=> 2 N-Acetyl-D-glucosamine (R00022, EC 3.2.1.52). Catalysed by beta-N-acetylhexosaminidase: nagZ (QRD42_13040).
- N-Acetylmuramic acid 6-phosphate <=> N-Acetyl-D-glucosamine 6-phosphate. (R)-Lactate + N-Acetyl-D-glucosamine 6-phosphate <=> N-Acetylmuramic acid 6-phosphate + H2O (R08555, EC 4.2.1.126). Catalysed by N-acetylmuramic acid 6-phosphate etherase: murQ (QRD42_19245).
- N-Acetylmuramate => N-Acetylmuramic acid 6-phosphate. N-Acetylmuramate + Protein N(pi)-phospho-L-histidine <=> N-Acetylmuramic acid 6-phosphate + Protein histidine (R08559, EC 2.7.1.192). Catalysed by sugar PTS system EIIA component: crr.
- alpha-D-Glucose 6-phosphate <=> beta-D-Fructose 6-phosphate (R02740, EC 5.3.1.9). Catalysed by glucose-6-phosphate isomerase: pgi (QRD42_06355); glucose-6-phosphate isomerase, archaeal: QRD42_08005.
- alpha-D-Glucose 6-phosphate <=> D-Fructose 6-phosphate (R13199, EC 5.3.1.9). Catalysed by glucose-6-phosphate isomerase: pgi; glucose-6-phosphate isomerase, archaeal: QRD42_08005.
- D-Glucose 1-phosphate <=> ADP-glucose. ATP + D-Glucose 1-phosphate <=> Diphosphate + ADP-glucose (R00948, EC 2.7.7.27). Catalysed by glucose-1-phosphate adenylyltransferase: glgC (QRD42_03620).
- D-Glucose 1-phosphate => dTDP-glucose. dTTP + D-Glucose 1-phosphate <=> Diphosphate + dTDP-glucose (R02328, EC 2.7.7.24). Catalysed by glucose-1-phosphate thymidylyltransferase: rfbA (QRD42_17400).
- 1,4-beta-D-Xylan => D-Xylose. D-Xylose + 1,4-beta-D-Xylan <=> 1,4-beta-D-Xylan + H2O (R01433, EC 3.2.1.37). Catalysed by xylan 1,4-beta-xylosidase: QRD42_18950.
- D-Mannose => D-Mannose 6-phosphate. Protein N(pi)-phospho-L-histidine + D-Mannose <=> Protein histidine + D-Mannose 6-phosphate (R02630, EC 2.7.1.191). Catalysed by mannose PTS system EIIA component: QRD42_08030; mannose PTS system EIIAB component: manX (QRD42_16080); mannose PTS system EIIC component: QRD42_08020, QRD42_16085; mannose PTS system EIID component: QRD42_16090.
- D-Fructose => D-Fructose 6-phosphate. ATP + D-Fructose <=> ADP + D-Fructose 6-phosphate (R00760, EC 2.7.1.4). Catalysed by fructokinase: mak (QRD42_09380), QRD42_14555.
- D-Glucose => alpha-D-Glucose 6-phosphate. Protein N(pi)-phospho-L-histidine + D-Glucose <=> Protein histidine + alpha-D-Glucose 6-phosphate (R02738, EC 2.7.1.199). Catalysed by sugar PTS system EIIA component: crr; glucose PTS system EIICB or EIICBA component: ptsG (QRD42_13010); maltose/glucose PTS system EIICB component: QRD42_00635, QRD42_06380, QRD42_11610, malX (QRD42_13905), QRD42_19060; glucose PTS system EIICBA or EIICB component: QRD42_10015.

Name of this pathway: Amino sugar and nucleotide sugar metabolism - Enterobacter sp. PGRG2
KEGG pathway enj00520
Class: Metabolism > Glycan biosynthesis and metabolism

[Modules complete in this genome]
- UDP-Glc biosynthesis, Glc => UDP-Glc (M00549)
- UDP-Gal biosynthesis, Gal => UDP-Gal (M00554)
- UDP-GlcNAc biosynthesis, prokaryotes, Fru-6P => UDP-GlcNAc (M00909)
- UDP-MurNAc biosynthesis, Fru-6P => UDP-MurNAc (M00995)
- UDP-GlcA/GalA biosynthesis, UDP-Glc => UDP-GlcA => UDP-GalA (M00999)
- GDP-Man biosynthesis, Fru-6P => GDP-Man (M01000)
